mbry_add_from_modelseed_4 (xinlia/BuildGEM): Phenylalanine metabolism
Organism: Methylocystis bryophila
9 reactions.
The model file names no subsystems; reactions are grouped by the subsystem or pathway that their identifiers have in BiGG, VMH, KEGG or MetaCyc, so a group may be only a fragment of its pathway.

1. L-phenylalanine carboxy-lyase (phenylethylamine-forming) (rxn00497_c0), EC 4.1.1.28, 4.1.1.53
   L-Phenylalanine + H+ => Phenethylamine + CO2  (cytosol)

2. Phenethylamine:oxygen oxidoreductase (deaminating) (rxn01903_c0), EC 1.4.3.21, 1.4.3.4, 1.4.3.6
   H2O + O2 + Phenethylamine <=> alpha-Tolualdehyde + NH3 + H2O2  (cytosol)

3. L-Phenylalanine:2-oxoglutarate aminotransferase (rxn00493_c0), EC 2.6.1.1, 2.6.1.5, 2.6.1.57
   2-Oxoglutarate + L-Phenylalanine <=> L-Glutamate + Phenylpyruvate  (cytosol)

4. Phenylpyruvate:oxygen oxidoreductase (hydroxylating,decarboxylating) (rxn00999_c0), EC 1.13.11.27
   Phenylpyruvate + O2 => 2-Hydroxyphenylacetate + CO2  (cytosol)

5. L-Phenylalanine,tetrahydrobiopterin:oxygen oxidoreductase (4-hydroxylating) (rxn01315_c0), EC 1.14.16.1
   Tetrahydrobiopterin + O2 + L-Phenylalanine => Dihydrobiopterin + H2O + L-Tyrosine  (cytosol)

6. L-Phenylalanine:oxygen 2-oxidoreductase (decarboxylating) (rxn00489_c0), EC 1.11.1.21, 1.11.1.7, 1.13.12.9
   O2 + L-Phenylalanine => H2O + CO2 + 2-Phenylacetamide  (cytosol)

7. 2-phenylacetamide amidohydrolase (rxn01843_c0), EC 3.5.1.4
   2-Phenylacetamide + H2O + H+ => PACT + NH3  (cytosol)

8. (3S)-3-hydroxyacyl-CoA hydro-lyase (rxn04751_c0), EC 4.2.1.17
   5-Carboxy-2-pentenoyl-CoA + H2O => (3S)-3-Hydroxyadipyl-CoA  (cytosol)

9. (S)-3-hydroxyacyl-CoA:NAD+ oxidoreductase (rxn04750_c0), EC 1.1.1.157, 1.1.1.35
   NAD + (3S)-3-Hydroxyadipyl-CoA => 3-Oxoadipyl-CoA + NADH + H+  (cytosol)